One subsystem of Acidaminococcus fermentans DSM 20731 (complicatedZ/CGP), a genome-scale metabolic model of Acidaminococcus fermentans DSM 20731: 8 reactions and 3 genes.
The model file names no subsystems; reactions are grouped by the subsystem or pathway that their identifiers have in BiGG, VMH, KEGG or MetaCyc, so a group may be only a fragment of its pathway.

- 2-Oxoglutarate + Dihydroclavaminate + O2 → Clavaminate + CO2 + H2O + Succinate in the cytosol. dihydroclavaminate,2-oxoglutarate:oxygen oxidoreductase (desaturating), encoded by WP_050563262.1.
- Clavaminate + CO2 + H2O + Succinate → 2-Oxoglutarate + Dihydroclavaminate + O2 in the cytosol. dihydroclavaminate,2-oxoglutarate:oxygen oxidoreductase (desaturating), encoded by WP_050563262.1.
- 2-Oxoglutarate + Deoxyamidinoproclavaminate + O2 → Amidinoproclavaminate + CO2 + Succinate in the cytosol. Deoxyamidinoproclavaminate,2-oxoglutarate:oxygen oxidoreductase, encoded by WP_050563262.1.
- Amidinoproclavaminate + CO2 + Succinate → 2-Oxoglutarate + Deoxyamidinoproclavaminate + O2 in the cytosol. Deoxyamidinoproclavaminate,2-oxoglutarate:oxygen oxidoreductase, encoded by WP_050563262.1.
- 2-Oxoglutarate + O2 + Proclavaminate → CO2 + Dihydroclavaminate + H2O + Succinate in the cytosol. proclavaminate,2-oxoglutarate:oxygen oxidoreductase (cyclyzing), encoded by WP_050563262.1.
- CO2 + Dihydroclavaminate + H2O + Succinate → 2-Oxoglutarate + O2 + Proclavaminate in the cytosol. proclavaminate,2-oxoglutarate:oxygen oxidoreductase (cyclyzing), encoded by WP_050563262.1.
- L-arginine + Glyceraldehyde 3-phosphate → H+ + L-N2-(2-Carboxyethyl)arginine + phosphate in the cytosol. D-Glyceraldehyde 3-phosphate phosphatase, encoded by WP_004637998.1 or HMPREF0015_RS04190.
- H+ + L-N2-(2-Carboxyethyl)arginine + phosphate → L-arginine + Glyceraldehyde 3-phosphate in the cytosol. D-Glyceraldehyde 3-phosphate phosphatase, encoded by WP_004637998.1 or HMPREF0015_RS04190.

Subsystem: Clavulanic acid biosynthesis